Azoarcus_sp._EbN1_SEED_model (yw595/SEED): Glycolysis and Gluconeogenesis
Organism: Aromatoleum aromaticum EbN1
5 reactions and 6 genes.

1. D-Glyceraldehyde-3-phosphate:NAD+ oxidoreductase(phosphorylating) (rxn00781), EC 1.2.1.13
   NAD + Phosphate + Glyceraldehyde3-phosphate <=> NADH + 1,3-Bisphospho-D-glycerate  (cytosol)
   Genes: peg.1699

2. ATP:3-phospho-D-glycerate 1-phosphotransferase (rxn01100), EC 2.7.2.3
   ATP + H+ + 3-Phosphoglycerate <=> ADP + 1,3-Bisphospho-D-glycerate  (cytosol)
   Genes: peg.1700

3. 2-Phospho-D-glycerate 2,3-phosphomutase (rxn01106), EC 5.4.2.4
   2-Phospho-D-glycerate <=> 3-Phosphoglycerate  (cytosol)
   Genes: (peg.1568) or (peg.1576)

4. 2-Phospho-D-glycerate hydro-lyase (rxn00459), EC 4.2.1.11
   2-Phospho-D-glycerate <=> H2O + Phosphoenolpyruvate  (cytosol)
   Genes: peg.3525

5. D-Fructose-1,6-bisphosphate 1-phosphohydrolase (rxn00549), EC 3.1.3.11
   H2O + D-fructose-1,6-bisphosphate => Phosphate + H+ + D-fructose-6-phosphate  (cytosol)
   Genes: peg.1842